A KEGG organism pathway
Organism: Ralstonia solanacearum CFBP2957 (Prokaryotes > Bacteria > Betaproteobacteria > Ralstonia)
The steps and any description are KEGG's general ones. This genome's genes are matched to them by orthology.

[Genes]
- rocF (RCFBP_21298): Arginase [K01476; EC 3.5.3.1]
- petA (RCFBP_10522): Cytochrome bC1 complex (ubiquinol:ferricytochrome c oxidoreductase), Rieske iron-sulfur subunit [K00411; EC 7.1.1.8]

This pathway is Efferocytosis - Ralstonia solanacearum CFBP2957.
KEGG pathway rsc04148
Class: Cellular Processes > Transport and catabolism
